ppGpp biosynthesis in an organism or community that the file does not name
Subsystem of BL (cumbof/muODE), a genome-scale metabolic model of an organism or community that the file does not name. It holds 16 reactions and 2 genes.

reaction | equation | compartment | EC | gene rule | PMID
rxn00107_c0: ATP:2'-deoxy-5-hydroxymethylcytidine-5'-diphosphate phosphotransferase | ATP + 2'-Deoxy-5-hydroxymethylcytidine-5'-diphosphate <-> ADP + 2'-Deoxy-5-hydroxymethylcytidine-5'-triphosphate | cytosol | 2.7.4.6 | - | -
rxn00117_c0: ATP:UDP phosphotransferase | ATP + UDP <-> ADP + UTP | cytosol | 2.7.4.6 | - | -
rxn00237_c0: ATP:GDP phosphotransferase | ATP + GDP <-> ADP + GTP | cytosol | 2.7.4.6 | - | -
rxn00238_c0: ATP:nucleoside-diphosphate phosphotransferase | ATP + NDP <-> ADP + NTP | cytosol | 2.7.4.6 | - | -
rxn00303_c0: ATP:GTP 3'-diphosphotransferase | ATP + GTP -> 2 H+ + AMP + Guanosine 5'-triphosphate,3'-diphosphate | cytosol | 2.7.6.5 | CP001095_1_970 | -
rxn02449_c0: Guanosine 3'-diphosphate 5'-triphosphate 5'-phosphohydrolase | H2O + Guanosine 5'-triphosphate,3'-diphosphate -> Phosphate + H+ + Guanosine 3',5'-bis(diphosphate) | cytosol | 3.6.1.11 | CP001095_1_1894 | -
rxn00242_c0: guanosine-3',5'-bis(diphosphate) 3'-diphosphohydrolase | H2O + Guanosine 3',5'-bis(diphosphate) -> PPi + GDP | cytosol | 3.1.7.2 | CP001095_1_970 | -
rxn00409_c0: ATP:CDP phosphotransferase | ATP + CDP <-> ADP + CTP | cytosol | 2.7.4.6 | - | -
rxn00515_c0: ATP:IDP phosphotransferase | ATP + IDP <-> ADP + ITP | cytosol | 2.7.4.6 | - | -
rxn00839_c0: ATP:dADP phosphotransferase | ATP + dADP <-> ADP + dATP | cytosol | 2.7.4.6 | - | -
rxn01353_c0: ATP:dGDP phosphotransferase | ATP + dGDP <-> ADP + dGTP | cytosol | 2.7.4.6 | - | -
rxn01512_c0: ATP:dTDP phosphotransferase | ATP + dTDP <-> ADP + TTP | cytosol | 2.7.4.6 | - | -
rxn01673_c0: ATP:dCDP phosphotransferase | ATP + dCDP <-> ADP + dCTP | cytosol | 2.7.4.6 | - | -
rxn01678_c0: ATP:dUDP phosphotransferase | ATP + dUDP <-> ADP + dUTP | cytosol | 2.7.4.6 | - | -
rxn02517_c0: ATP:dIDP phosphotransferase | ATP + dIDP <-> ADP + dITP | cytosol | 2.7.4.6 | - | -
rxn08598_c0: GDP diphosphokinase | ATP + GDP -> 2 H+ + AMP + Guanosine 3',5'-bis(diphosphate) | cytosol | 2.7.6.5 | CP001095_1_970 | -